Cell wall biosynthesis in Enterococcus faecalis UAA948
Subsystem of AGORA2 Enterococcus faecalis UAA948, a genome-scale metabolic model of Enterococcus faecalis UAA948, version 2.01. It holds 58 reactions and 26 genes.

reaction | equation | compartment | EC | gene rule | PMID
CDPGLYCGPT: CDP-glycerol polyglycerophosphate glycerophosphotransferase | N-Acetyl-beta-D-mannosaminyl-1,4-N-acetyl-D- glucosaminyldiphosphoundecaprenol + 45 CDPglycerol <=> 45 CMP + 45 H+ + Prenol-45n teichoic acid | cytosol | - | - | -
ALAPGPL: D-alanine-polyphosphoribitol ligase | 45 D-alanine + 45 ATP + Prenol-45n teichoic acid => 45 AMP + 45 H2O + 45 Diphosphate + Prenol-45n teichoic acid-alanine substituted | cytosol | - | U9G_RS16430 and U9G_RS16415 and U9G_RS16420 and U9G_RS16425 | -
TECAAE: Teichoic acid D-alanine substituted export | Peptidoglycan polymer (n-1 subunits) + Prenol-45n teichoic acid-alanine substituted <=> glycerol teichoic acid (n=45), linked, D-ala substituted + Undecaprenyl phosphate | cytosol | - | U9G_RS14000 and U9G_RS13995 | -
ACGAMT: UDP-N-acetylglucosamine:undecaprenylphosphate N-acetylglucosamine -1-phosphate transferase | UDP-N-acetyl-alpha-D-glucosamine(2-) + Undecaprenyl phosphate => UMP + Undecaprenyl diphospho N-acetyl-glucosamine | cytosol | 2.7.8.33 | U9G_RS14060 | -
TECA4S: Minor teichoic acid synthesis (n=30) | H2O + 30 UDP-N-acetyl-D-galactosamine(2-) + 30 UDPglucose <=> minor teichoic acid (acetylgalactosamine glucose phosphate, n=30) + 30 UDP + 30 UMP | cytosol | - | - | -
PAPPT2: phospho-N-acetylmuramoyl-pentapeptide-transferase (gamma-glutamate) | UDP-N-acetylmuramoyl-L-alanyl-gamma-D-glutamyl-L-lysyl-D-alanyl-D-alanine + Undecaprenyl phosphate => Undecaprenyl-diphospho-N-acetylmuramoyl-L-alanyl-gamma-D-glutamyl-L-lysyl-D-alanyl-D-alanine + UMP | cytosol | 2.7.8.13 | U9G_RS09005 | -
UAGPT2: UDP-N-acetylglucosamine-N-acetylmuramyl-(pentapeptide)pyrophosphoryl-undecaprenol N-acetylglucosamine transferase | Undecaprenyl-diphospho-N-acetylmuramoyl-L-alanyl-gamma-D-glutamyl-L-lysyl-D-alanyl-D-alanine + UDP-N-acetyl-alpha-D-glucosamine(2-) => H+ + Undecaprenyl-diphospho-N-acetylmuramoyl-(N-acetylglucosamine)-L-alanyl-gamma-D-glutamyl-L-lysyl-D-alanyl-D-alanine + UDP | cytosol | 2.4.1.227 | U9G_RS09015 | -
GLNSP2: glutamine synthetase (uaaGgla) | ATP + Ammonium + Undecaprenyl-diphospho-N-acetylmuramoyl-(N-acetylglucosamine)-L-alanyl-gamma-D-glutamyl-L-lysyl-D-alanyl-D-alanine => ADP + H+ + phosphate + Undecaprenyl-diphospho-N-acetylmuramoyl-(N-acetylglucosamine)-L-alanyl-D-isoglutaminyl-L-lysyl-D-alanyl-D-alanine | cytosol | 6.3.1.2 | U9G_RS13885 | -
PAPPT3: phospho-N-acetylmuramoyl-pentapeptide-transferase (meso-2,6-diaminopimelate) | Undecaprenyl phosphate + UDP-N-acetylmuramoyl-L-alanyl-D-glutamyl-meso-2,6-diaminopimeloyl-D-alanyl-D-alanine => Undecaprenyl-diphospho-N-acetylmuramoyl-L-alanyl-D-glutamyl-meso-2,6-diaminopimeloyl-D-alanyl-D-alanine + UMP | cytosol | 2.7.8.13 | U9G_RS09005 | -
UAGPT3: UDP-N-acetylglucosamine-N-acetylmuramyl-(pentapeptide)pyrophosphoryl-undecaprenol N-acetylglucosamine transferase | UDP-N-acetyl-alpha-D-glucosamine(2-) + Undecaprenyl-diphospho-N-acetylmuramoyl-L-alanyl-D-glutamyl-meso-2,6-diaminopimeloyl-D-alanyl-D-alanine => H+ + Undecaprenyl-diphospho-N-acetylmuramoyl-(N-acetylglucosamine)-L-ala-D-glu-meso-2,6-diaminopimeloyl-D-ala-D-ala + UDP | cytosol | 2.4.1.227 | U9G_RS09015 | -
GLNSP3: glutamine synthetase (uaagmda) | ATP + Ammonium + Undecaprenyl-diphospho-N-acetylmuramoyl-(N-acetylglucosamine)-L-ala-D-glu-meso-2,6-diaminopimeloyl-D-ala-D-ala => ADP + H+ + phosphate + Undecaprenyl-diphospho-N-acetylmuramoyl-(N-acetylglucosamine)-L-alanyl-D-glutaminyl-meso-2,6-diaminopimeloyl-D-alanyl-D-alanine | cytosol | 6.3.1.2 | U9G_RS13885 | -
PEPGLY: Peptidoglycan subunit synthesis | Peptidoglycan polymer (n-1 subunits) + H+ + Undecaprenyl-diphospho-N-acetylmuramoyl-(N-acetylglucosamine)-L-ala-D-glu-meso-2,6-diaminopimeloyl-D-ala-D-ala => Peptidoglycan polymer (n subunits) + CO2 + Undecaprenyl diphosphate | cytosol | - | U9G_RS07500 or U9G_RS09950 or U9G_RS12525 | -
UDCPDP: undecaprenyl-diphosphatase | H2O + Undecaprenyl diphosphate => H+ + phosphate + Undecaprenyl phosphate | cytosol | 3.6.1.27 | U9G_RS14875 | -
TECAGE: Teichoic acid glucose substituted export | Peptidoglycan polymer (n-1 subunits) + Prenol-45n teichoic acid-glucose substituted <=> glycerol teichoic acid (n=45), linked, glucose substituted + Undecaprenyl phosphate | cytosol | - | U9G_RS14000 and U9G_RS13995 | -
TECAUE: Teichoic acid unsubstituted export | Peptidoglycan polymer (n-1 subunits) + Prenol-45n teichoic acid <=> glycerol teichoic acid (n=45), linked, unsubstituted + Undecaprenyl phosphate | cytosol | - | U9G_RS13995 and U9G_RS14000 | -
PGPGT: Polyglycerol-phosphate alpha-glucosyltransferase | Prenol-45n teichoic acid + 45 UDPglucose <=> 45 H+ + Prenol-45n teichoic acid-glucose substituted + 45 UDP | cytosol | - | - | -
ETHAAL: Ethanolamine ammonia-lyase | Ethanolamine => Acetaldehyde + Ammonium | cytosol | 4.3.1.7 | U9G_RS12000 or U9G_RS11995 | -
G1PACT: glucosamine-1-phosphate N-acetyltransferase | Acetyl-CoA + D-Glucosamine 1-phosphate => N-Acetyl-D-glucosamine 1-phosphate + CoA + H+ | cytosol | 2.3.1.157 | 1158542.3.183_5_4.peg | -
GLNSP1: glutamine synthetase (uaaAgld) | ATP + Ammonium + Undecaprenyl-diphospho-N-acetylmuramoyl-(N-acetylglucosamine)-L-alanyl-D-glutamyl-L-lysyl-D-alanyl-D-alanine => ADP + H+ + phosphate + Undecaprenyl-diphospho-N-acetylmuramoyl-(N-acetylglucosamine)-L-alanyl-D-glutaminyl-L-lysyl-D-alanyl-D-alanine | cytosol | 6.3.1.2 | U9G_RS13885 | -
HDG3PACT: Hexadecanoyl(palmitoyl)-glycerol-3-phosphate O-acyltransferase | Glycerol 3-phosphate + fa6coa,Iso-C16:0 CoA Isohexadecanoyl-CoA <=> 1-hexadecanoyl-sn-glycerol 3-phosphate + CoA | cytosol | - | unknown gene and U9G_RS18675 | -
IHDUDPMG: isoheptadecanoyl-UDP-glucosyltransferase (monoglucosyl) | 1,2-Diisoheptadecanoyl-sn-glycerol + UDPglucose <=> H+ + Monoglucosyl-1,2 diisoheptadecanoylglycerol + UDP | cytosol | - | - | -
IHDUDPG: isoheptadecanoyl-UDP-glucosyltransferase (diglucosyl) | Monoglucosyl-1,2 diisoheptadecanoylglycerol + UDPglucose <=> Diglucosyl-1,2 diisoheptadecanoylglycerol + H+ + UDP | cytosol | - | - | -
TECA1SI17: isoheptadecanoyl-lipoteichoic acid synthesis (n=24), linked, unsubstituted | 24 CDPglycerol + Diglucosyl-1,2 diisoheptadecanoylglycerol <=> 24 CMP + 24 H+ + Isoheptadecanoyllipoteichoic acid (n=24), linked, unsubstituted | cytosol | 2.7.8.12 | - | -
TECA2SI17: Isoheptadecanoyl-lipoteichoic acid synthesis n=24 linked glucose substituted | Isoheptadecanoyllipoteichoic acid (n=24), linked, unsubstituted + 24 UDPglucose <=> 24 H+ + Isoheptadecanoyllipoteichoic acid (n=24), linked, glucose substituted + 24 UDP | cytosol | - | - | -
TECA3SI17: Isoheptadecanoyl-lipoteichoic acid synthesis n=24 unlinked D-alanine substituted | 24 D-alanine + 24 ATP + Isoheptadecanoyllipoteichoic acid (n=24), linked, unsubstituted => 24 AMP + 24 H2O + Isoheptadecanoyllipoteichoic acid (n=24), linked, D-alanine substituted + 24 Diphosphate | cytosol | - | U9G_RS16415 | -
TECA5SI17: isoheptadecanoyl-lipoteichoic acid synthesis (n=24), linked, N-acetylglucosamine substituted | Isoheptadecanoyllipoteichoic acid (n=24), linked, unsubstituted + 24 UDP-N-acetyl-alpha-D-glucosamine(2-) <=> 24 H+ + Isoheptadecanoyllipoteichoic acid (n=24), linked, N-acetyl-D-glucosamine + 24 UDP | cytosol | 2.7.8.- | U9G_RS14060 | -
PGAMT: phosphoglucosamine mutase | D-Glucosamine 1-phosphate <=> D-Glucosamine 6-phosphate | cytosol | 5.4.2.10 | 1158542.3.2009_3.peg or 1158542.3.2199_3.peg or 1158542.3.764_3.peg | -
SGAT: Stearoyl-glycerol-3-phosphate O-acyltransferase | Glycerol 3-phosphate + Stearoyl-CoA (n-C18:0CoA) => 1-octadecanoyl-sn-glycerol 3-phosphate + CoA | cytosol | - | unknown gene and U9G_RS18675 | -
SUDPMGT: Stearoyl-UDP-glucosyltransferase monoglucosyl | 1,2-Diacyl-sn-glycerol (dioctadecanoyl, n-C18:0) + UDPglucose => H+ + Monoglucosyl-1,2 distearoylglycerol + UDP | cytosol | - | - | -
SUDPDGT: Stearoyl-UDP-glucosyltransferase diglucosyl | Monoglucosyl-1,2 distearoylglycerol + UDPglucose => Diglucosyl-1,2 distearoylglycerol + H+ + UDP | cytosol | - | - | -
TECA1S180: stearoyl-lipoteichoic acid synthesis (n=24), linked, unsubstituted | 24 CDPglycerol + Diglucosyl-1,2 distearoylglycerol <=> 24 CMP + 24 H+ + Stearoyllipoteichoic acid (n=24), linked, unsubstituted | cytosol | 2.7.8.12 | - | -
TECA2S180: Stearoyl-lipoteichoic acsd synthesis n=24 linked glucose substituted | Stearoyllipoteichoic acid (n=24), linked, unsubstituted + 24 UDPglucose <=> 24 H+ + Stearoyllipoteichoic acid (n=24), linked, glucose substituted + 24 UDP | cytosol | - | - | -
TECA3S180: Stearoyl-lipoteichoic acid synthesis n=24 unlinked D-alanine substituted | 24 D-alanine + 24 ATP + Stearoyllipoteichoic acid (n=24), linked, unsubstituted => 24 AMP + 24 H2O + 24 Diphosphate + Stearoyllipoteichoic acid (n=24), linked, D-alanine substituted | cytosol | - | U9G_RS16415 | -
TECA5S180: stearoyl-lipoteichoic acid synthesis (n=24), linked, N-acetylglucosamine substituted | Stearoyllipoteichoic acid (n=24), linked, unsubstituted + 24 UDP-N-acetyl-alpha-D-glucosamine(2-) <=> 24 H+ + Stearoyllipoteichoic acid (n=24), linked, N-acetyl-D-glucosamine + 24 UDP | cytosol | 2.7.8.- | U9G_RS14060 | -
TDG3PACT: Tetradecanoyl-CoA(myristoyl)-glycerol-3-phosphate O-acyltransferase | Glycerol 3-phosphate + Tetradecanoyl-CoA (n-C14:0CoA) <=> 1-tetradecanoyl-sn-glycerol 3-phosphate + CoA | cytosol | - | U9G_RS18675 and unknown gene | -
TDPDRE: DTDP-4-Dehydrorhamnose 3, 5-Epimerase | dTDP-4-dehydro-6-deoxy-alpha-D-glucose(2-) => dTDP-4-dehydro-6-deoxy-L-mannose(2-) | cytosol | 5.1.3.13 | U9G_RS14035 | -
TECA1SAI17: anteisoheptadecanoyl-lipoteichoic acid synthesis (n=24), linked, unsubstituted | 24 CDPglycerol + Diglucosyl-1,2 dianteisoheptadecanoylglycerol <=> Anteisoheptadecanoyllipoteichoic acid (n=24), linked, unsubstituted + 24 CMP + 24 H+ | cytosol | 2.7.8.12 | - | -
TECA2SAI17: Anteisoheptadecanoyl-lipoteichoic acid synthesis n=24 linked glucose substituted | Anteisoheptadecanoyllipoteichoic acid (n=24), linked, unsubstituted + 24 UDPglucose <=> Anteisoheptadecanoyllipoteichoic acid (n=24), linked, glucose substituted + 24 H+ + 24 UDP | cytosol | - | - | -
TECA3SAI17: Anteisoheptadecanoyl-lipoteichoic acid synthesis n=24 unlinked D-alanine substituted | Anteisoheptadecanoyllipoteichoic acid (n=24), linked, unsubstituted + 24 D-alanine + 24 ATP => Anteisoheptadecanoyllipoteichoic acid (n=24), linked, D-alanine substituted + 24 AMP + 24 H2O + 24 Diphosphate | cytosol | - | U9G_RS16415 | -
TECA5SAI17: anteisoheptadecanoyl-lipoteichoic acid synthesis (n=24), linked, N-acetylglucosamine substituted | Anteisoheptadecanoyllipoteichoic acid (n=24), linked, unsubstituted + 24 UDP-N-acetyl-alpha-D-glucosamine(2-) <=> Anteisoheptadecanoyllipoteichoic acid (n=24), linked, N-acetyl-D-glucosamine + 24 H+ + 24 UDP | cytosol | 2.7.8.- | U9G_RS14060 | -
TECA3S140: Myristoyl-lipoteichoic acid synthesis n=24 unlinked D-alanine substituted | 24 D-alanine + 24 ATP + Myristoyllipoteichoic acid (n=24), linked, unsubstituted => 24 AMP + 24 H2O + Myristoyllipoteichoic acid (n=24), linked, D-alanine substituted + 24 Diphosphate | cytosol | - | U9G_RS16415 | -
TECA3S160: Palmitoyl-lipoteichoic acid synthesis n=24 unlinked D-alanine substituted | 24 D-alanine + 24 ATP + Palmitoyllipoteichoic acid (n=24), linked, unsubstituted => 24 AMP + 24 H2O + Palmitoyllipoteichoic acid (n=24), linked, D-alanine substituted + 24 Diphosphate | cytosol | - | U9G_RS16415 | -
TECA3SAI15: Anteisopentadecanoyl-lipoteichoic acid synthesis n=24 unlinked D-alanine substituted | Anteisopentadecanoyllipoteichoic acid (n=24), linked, unsubstituted + 24 D-alanine + 24 ATP => Anteisopentadecanoyllipoteichoic acid (n=24), linked, D-alanine substituted + 24 AMP + 24 H2O + 24 Diphosphate | cytosol | - | U9G_RS16415 | -
TECA3SI14: Isotetradecanoyl-lipoteichoic acid synthesis n=24 unlinked D-alanine substituted | 24 D-alanine + 24 ATP + Isotetradecanoyllipoteichoic acid (n=24), linked, unsubstituted => 24 AMP + 24 H2O + Isotetradecanoyllipoteichoic acid (n=24), linked, D-alanine substituted + 24 Diphosphate | cytosol | - | U9G_RS16415 | -
TECA3SI15: Isopentadecanoyl-lipoteichoic acid synthesis n=24 unlinked D-alanine substituted | 24 D-alanine + 24 ATP + Isopentadecanoyllipoteichoic acid (n=24), linked, unsubstituted => 24 AMP + 24 H2O + Isopentadecanoyllipoteichoic acid (n=24), linked, D-alanine substituted + 24 Diphosphate | cytosol | - | U9G_RS16415 | -
TECA3SI16: Isohexadecanoyl-lipoteichoic acid synthesis n=24 unlinked D-alanine substituted | 24 D-alanine + 24 ATP + Isohexadecanoyllipoteichoic acid (n=24), linked, unsubstituted => 24 AMP + 24 H2O + Isohexadecanoyllipoteichoic acid (n=24), linked, D-alanine substituted + 24 Diphosphate | cytosol | - | U9G_RS16415 | -
TECA5S140: myristoyl-lipoteichoic acid synthesis (n=24), linked, N-acetylglucosamine substituted | Myristoyllipoteichoic acid (n=24), linked, unsubstituted + 24 UDP-N-acetyl-alpha-D-glucosamine(2-) <=> 24 H+ + Myristoyllipoteichoic acid (n=24), linked, N-acetyl-D-glucosamine + 24 UDP | cytosol | 2.7.8.- | U9G_RS14060 | -
TECA5S160: palmitoyl-lipoteichoic acid synthesis (n=24), linked, N-acetylglucosamine substituted | Palmitoyllipoteichoic acid (n=24), linked, unsubstituted + 24 UDP-N-acetyl-alpha-D-glucosamine(2-) <=> 24 H+ + Palmitoyllipoteichoic acid (n=24), linked, N-acetyl-D-glucosamine + 24 UDP | cytosol | 2.7.8.- | U9G_RS14060 | -
TECA5SAI15: anteisopentadecanoyl-lipoteichoic acid synthesis (n=24), linked, N-acetylglucosamine substituted | Anteisopentadecanoyllipoteichoic acid (n=24), linked, unsubstituted + 24 UDP-N-acetyl-alpha-D-glucosamine(2-) <=> Anteisopentadecanoyllipoteichoic acid (n=24), linked, N-acetyl-D-glucosamine + 24 H+ + 24 UDP | cytosol | 2.7.8.- | U9G_RS14060 | -
TECA5SI14: isotetradecanoyl-lipoteichoic acid synthesis (n=24), linked, N-acetylglucosamine substituted | Isotetradecanoyllipoteichoic acid (n=24), linked, unsubstituted + 24 UDP-N-acetyl-alpha-D-glucosamine(2-) <=> 24 H+ + Isotetradecanoyllipoteichoic acid (n=24), linked, N-acetyl-D-glucosamine + 24 UDP | cytosol | 2.7.8.- | U9G_RS14060 | -
TECA5SI15: isopentadecanoyl-lipoteichoic acid synthesis (n=24), linked, N-acetylglucosamine substituted | Isopentadecanoyllipoteichoic acid (n=24), linked, unsubstituted + 24 UDP-N-acetyl-alpha-D-glucosamine(2-) <=> 24 H+ + Isopentadecanoyllipoteichoic acid (n=24), linked, N-acetyl-D-glucosamine + 24 UDP | cytosol | 2.7.8.- | U9G_RS14060 | -
TECA5SI16: isohexadecanoyl-lipoteichoic acid synthesis (n=24), linked, N-acetylglucosamine substituted | Isohexadecanoyllipoteichoic acid (n=24), linked, unsubstituted + 24 UDP-N-acetyl-alpha-D-glucosamine(2-) <=> 24 H+ + Isohexadecanoyllipoteichoic acid (n=24), linked, N-acetyl-D-glucosamine + 24 UDP | cytosol | 2.7.8.- | U9G_RS14060 | -
UAPGR: UDP-N-acetylenolpyruvoylglucosamine reductase | H+ + NADPH + UDP-N-acetyl-3-O-(1-carboxyvinyl)-D-glucosamine => NADP+ + UDP-N-acetylmuramate | cytosol | 1.1.1.158 | U9G_RS16355 | -
UAMAS: UDP-N-acetylmuramoyl-L-alanine synthetase | L-alanine + ATP + UDP-N-acetylmuramate => ADP + H+ + phosphate + UDP-N-acetylmuramoyl-L-alanine | cytosol | 6.3.2.8 | U9G_RS12975 | -
UAMAGS: UDP-N-acetylmuramoyl-L-alanyl-D-glutamate synthetase | ATP + D-Glutamate + UDP-N-acetylmuramoyl-L-alanine => ADP + H+ + phosphate + UDP-N-acetylmuramoyl-L-alanyl-D-glutamate | cytosol | 6.3.2.9 | U9G_RS09010 | -
UAAGDS: UDP-N-acetylmuramoyl-L-alanyl-D-glutamyl-meso-2,6-diaminopimelate synthetase | meso-2,6-Diaminoheptanedioate + ATP + UDP-N-acetylmuramoyl-L-alanyl-D-glutamate => ADP + H+ + phosphate + UDP-N-acetylmuramoyl-L-alanyl-D-gamma-glutamyl-meso-2,6-diaminopimelate | cytosol | 6.3.2.13 | - | -
UGMDDS: UDP-N-acetylmuramoyl-L-alanyl-D-glutamyl-meso-2,6-diaminopimeloyl-D-alanyl-D-alanine synthetase | D-Alanyl-D-alanine + ATP + UDP-N-acetylmuramoyl-L-alanyl-D-gamma-glutamyl-meso-2,6-diaminopimelate => ADP + H+ + phosphate + UDP-N-acetylmuramoyl-L-alanyl-D-glutamyl-meso-2,6-diaminopimeloyl-D-alanyl-D-alanine | cytosol | 6.3.2.15 | - | -
UDCPDPS: Undecaprenyl diphosphate synthase | Farnesyl diphosphate + 8 Isopentenyl diphosphate => 8 Diphosphate + Undecaprenyl diphosphate | cytosol | 2.5.1.31 | U9G_RS15100 | -